Methane metabolism in Chlamydia psittaci C19/98
Subsystem of Path2Models BMID000000142100, a genome-scale metabolic model of Chlamydia psittaci C19/98. It holds 12 reactions and 12 genes.
The model assigns no subsystems; reactions are grouped by the KEGG pathway of their KEGG reaction, so a group may be only a fragment of its pathway. Arrows are two-way because the pipeline did not curate directions.

- D-fructofuranose 1,6-bisphosphate(4-) ⇌ D-glyceraldehyde 3-phosphate + glycerone phosphate in the intracellular. D-fructose-1,6-bisphosphate D-glyceraldehyde-3-phosphate-lyase (glycerone-phosphate-forming) (EC 4.1.2.13), encoded by CPS0C_0550.
- 3-phospho-D-glycerate ⇌ 2-phospho-D-glycerate in the intracellular. 2-Phospho-D-glycerate 2,3-phosphomutase (EC 5.4.2.1, 5.4.2.4), encoded by CPS0C_0976.
- H2O + phosphoenolpyruvate ⇌ 2-phospho-D-glycerate in the intracellular. 2-phospho-D-glycerate hydro-lyase (phosphoenolpyruvate-forming) (EC 4.2.1.11), encoded by CPS0C_1038.
- H(+) + D-fructofuranose 1,6-bisphosphate(4-) + ADP ⇌ ATP + beta-D-fructofuranose 6-phosphate(2-) in the intracellular. ATP:D-fructose-6-phosphate 1-phosphotransferase (EC 2.7.1.11), encoded by CPS0C_0660.
- H2O + D-fructofuranose 1,6-bisphosphate(4-) ⇌ beta-D-fructofuranose 6-phosphate(2-) + phosphate in the intracellular. D-Fructose-1,6-bisphosphate 1-phosphohydrolase (EC 3.1.3.11), encoded by CPS0C_0660.
- H(+) + NADH(2-) + oxaloacetate ⇌ NAD(+) + (S)-malate in the intracellular. (S)-malate:NAD+ oxidoreductase (EC 1.1.1.299, 1.1.1.37, 1.1.1.38), encoded by CPS0C_0797.
- H(+) + oxaloacetate + phosphate ⇌ CO(2) + H2O + phosphoenolpyruvate in the intracellular. phosphate:oxaloacetate carboxy-lyase (adding phosphate;phosphoenolpyruvate-forming) (EC 4.1.1.31), encoded by CPS0C_0988.
- H(+) + CO(2) + reduced ferredoxin + acetyl-CoA(4-) ⇌ CoA + oxidized ferredoxin + pyruvate in the intracellular. pyruvate:ferredoxin 2-oxidoreductase (CoA-acetylating) (EC 1.2.7.-, 1.2.7.1), encoded by CPS0C_0525 or CPS0C_0526 or CPS0C_0527 or CPS0C_1007.
- H2O + pyruvate + ATP ⇌ 2 H(+) + AMP + phosphoenolpyruvate + phosphate in the intracellular. ATP:pyruvate,water phosphotransferase (EC 2.7.9.2), encoded by CPS0C_0734.
- (6R)-5,10-methylenetetrahydrofolate + H2O + glycine ⇌ L-serine + (6S)-5,6,7,8-tetrahydrofolate in the intracellular. 5,10-Methylenetetrahydrofolate:glycine hydroxymethyltransferase (EC 2.1.2.1), encoded by CPS0C_0254.
- H2O + glycine + 5,10-methylenetetrahydromethanopterin(3-) ⇌ L-serine + 5,6,7,8-tetrahydromethanopterin(3-) in the intracellular. 5,10-methylenetetrahydromethanopterin:glycine hydroxymethyltransferase (EC 2.1.2.-, 2.1.2.1), encoded by CPS0C_0254.
- L-serine + glyoxylate ⇌ glycine + 3-hydroxypyruvate in the intracellular. L-Serine:glyoxylate aminotransferase (EC 2.6.1.45), encoded by CPS0C_0254.